One subsystem of EMBL GEMs Bacillus fordii DSM 16014 CIP 108821, a genome-scale metabolic model of Bacillus fordii DSM 16014 CIP 108821: 4 reactions and 5 genes.
The model file names no subsystems; reactions are grouped by the subsystem or pathway that their identifiers have in BiGG, VMH, KEGG or MetaCyc, so a group may be only a fragment of its pathway.

1. 2-oxoglutarate synthase (rev), EC 1.2.7.3
   2-Oxoglutarate + CoA + H+ + Oxidized ferredoxin -> CO2 + Succinyl-CoA + Reduced ferredoxin  (cytosol)
   Genes: WP_018706663.1 and WP_018706664.1

2. Pyruvate carboxylase, EC 6.4.1.1
   ATP + Bicarbonate + Pyruvate -> ADP + H+ + Oxaloacetate + Phosphate  (cytosol)
   Genes: WP_018705272.1 or WP_026319633.1

3. Pyruvate dehydrogenase (dihydrolipoamide dehydrogenase) reversible, EC 1.8.1.4
   NAD+ + Dihydrolipoamide -> H+ + NADH + Lipoamide  (cytosol)
   Genes: WP_018705288.1

4. Oxoglutarate dehydrogenase (lipoamide), EC 1.2.4.2
   2-Oxoglutarate + H+ + Lipoamide <-> CO2 + S Succinyldihydrolipoamide  (cytosol)

Genes: WP_018706663.1, WP_018706664.1, WP_018705272.1, WP_026319633.1, WP_018705288.1

Subsystem: TCA cycle